One subsystem of 5C01 (sirno/niche_expansion_data), a genome-scale metabolic model of an organism or community that the file does not name: 18 reactions and 16 genes.
The model file names no subsystems; reactions are grouped by the subsystem or pathway that their identifiers have in BiGG, VMH, KEGG or MetaCyc, so a group may be only a fragment of its pathway.

reaction | equation | compartment | EC | gene rule | PMID
Homoserine O trans acetylase | Acetyl-CoA + L-Homoserine <-> CoA + O Acetyl L homoserine | cytosol | 2.3.1.31 | SEED_fig_1060_9_peg_3379 or SEED_fig_1060_9_peg_3490 or SEED_fig_1060_9_peg_3769 | -
O acetylhomoserine  thiol  lyase | Hydrogen sulfide + O Acetyl L homoserine -> Acetate + H+ + L-Homocysteine | cytosol | 2.5.1.49 | SEED_fig_1060_9_peg_3769 or SEED_fig_1060_9_peg_4239 | -
Adenosylhomocysteinase | S-Adenosyl-L-homocysteine + H2O <-> Adenosine + L-Homocysteine | cytosol | 3.3.1.1 | SEED_fig_1060_9_peg_3939 | -
Homocysteine S-methyltransferase | S-Adenosyl-L-methionine + L-Homocysteine -> S-Adenosyl-L-homocysteine + H+ + L-Methionine | cytosol | 2.1.1.10 | SEED_fig_1060_9_peg_4354 | -
Methionine adenosyltransferase | ATP + H2O + L-Methionine -> S-Adenosyl-L-methionine + Phosphate + Diphosphate | cytosol | 2.5.1.6 | SEED_fig_1060_9_peg_2282 | -
Methionine g lyase | H2O + L-Methionine -> 2-Oxobutanoate + Ammonium + Methanethiol | cytosol | 4.4.1.11 | SEED_fig_1060_9_peg_1071 or SEED_fig_1060_9_peg_2394 | -
Methionine oxidation (spontaneous) | Hydrogen peroxide + L-Methionine -> H2O + L-Methionine Sulfoxide | cytosol | - | none (spontaneous) | -
L-methionine-S-oxide reductase | L-Methionine Sulfoxide + Reduced thioredoxin -> H2O + L-Methionine + Oxidized thioredoxin | cytosol | 1.8.4.14 | SEED_fig_1060_9_peg_1045 or SEED_fig_1060_9_peg_3953 or SEED_fig_1060_9_peg_4063 or SEED_fig_1060_9_peg_4064 | -
Methionine oxidation 2 (spontaneous) | Hydrogen peroxide + L-Methionine -> H2O + L-methionine-R-sulfoxide | cytosol | - | none (spontaneous) | -
L-methionine-R-sulfoxide reductase | L-methionine-R-sulfoxide + Reduced thioredoxin -> H2O + L-Methionine + Oxidized thioredoxin | cytosol | 1.8.4.14 | SEED_fig_1060_9_peg_1045 or SEED_fig_1060_9_peg_3953 or SEED_fig_1060_9_peg_4064 | -
Methionine synthase | 5-Methyltetrahydrofolate + L-Homocysteine -> H+ + L-Methionine + 5,6,7,8-Tetrahydrofolate | cytosol | 2.1.1.13 | SEED_fig_1060_9_peg_845 | -
Metb1 | L-Cysteine + O Acetyl L homoserine -> Acetate + L-Cystathionine + H+ | cytosol | 2.5.1.48 | SEED_fig_1060_9_peg_4239 | -
Cystathionine g lyase | L-Cystathionine + H2O -> 2-Oxobutanoate + L-Cysteine + Ammonium | cytosol | 4.4.1.1 | SEED_fig_1060_9_peg_4239 | -
O-succinylhomoserine lyase (L-cysteine) | L-Cysteine + O-Succinyl-L-homoserine -> L-Cystathionine + H+ + Succinate | cytosol | 2.5.1.48 | SEED_fig_1060_9_peg_4239 or (SEED_fig_1060_9_peg_1071 and SEED_fig_1060_9_peg_2885) | -
Cystathionine b-lyase | L-Cystathionine + H2O -> L-Homocysteine + Ammonium + Pyruvate | cytosol | 4.4.1.8 | SEED_fig_1060_9_peg_4239 or SEED_fig_1060_9_peg_509 | -
Homoserine O-succinyltransferase | L-Homoserine + Succinyl-CoA -> CoA + O-Succinyl-L-homoserine | cytosol | 2.3.1.46 | SEED_fig_1060_9_peg_3379 | -
O-succinylhomoserine lyase (H2S) | Hydrogen sulfide + O-Succinyl-L-homoserine -> H+ + L-Homocysteine + Succinate | cytosol | 2.5.1.48 | SEED_fig_1060_9_peg_3769 or SEED_fig_1060_9_peg_4239 | -
O succinylhomoserine lyase  elimination   reversible | H2O + O-Succinyl-L-homoserine -> 2-Oxobutanoate + H+ + Ammonium + Succinate | cytosol | 4.2.99.9 | SEED_fig_1060_9_peg_4239 or (SEED_fig_1060_9_peg_1071 and SEED_fig_1060_9_peg_2885) | -

Genes: SEED_fig_1060_9_peg_3939, SEED_fig_1060_9_peg_3769, SEED_fig_1060_9_peg_4239, SEED_fig_1060_9_peg_509, SEED_fig_1060_9_peg_4354, SEED_fig_1060_9_peg_3379, SEED_fig_1060_9_peg_3490, SEED_fig_1060_9_peg_2282, SEED_fig_1060_9_peg_1071, SEED_fig_1060_9_peg_2394, SEED_fig_1060_9_peg_845, SEED_fig_1060_9_peg_1045, SEED_fig_1060_9_peg_3953, SEED_fig_1060_9_peg_4063, SEED_fig_1060_9_peg_4064, SEED_fig_1060_9_peg_2885

Subsystem: Methionine Metabolism